Transport in Acinetobacter sp. ANC 3813
Subsystem of 1977873.0 (lanl/friendlyNets), a genome-scale metabolic model of Acinetobacter sp. ANC 3813. It holds 111 reactions and 134 genes.
The model file names no subsystems; reactions are grouped by the subsystem or pathway that their identifiers have in BiGG, VMH, KEGG or MetaCyc, so a group may be only a fragment of its pathway.

1. Transport of dicarboxylates, extracellular, EC 2.A.56.-.-
   H+ [extracellular space] + Fumarate [extracellular space] <-> Fumarate [cytosol] + H+ [cytosol]
   Genes: WP_086211224.1

2. nitrite transport in via proton symport, reversible
   Nitrite [extracellular space] + H+ [extracellular space] <-> Nitrite [cytosol] + H+ [cytosol]
   Genes: WP_086211796.1 or WP_086214269.1

3. Nitrate reductase (Menaquinol-8) (periplasm)
   2 H+ [cytosol] + Nitrate [cytosol] + Menaquinol 8 [cytosol] <-> H2O [cytosol] + 2 H+ [extracellular space] + Nitrite [cytosol] + Menaquinone 8 [cytosol]
   Genes: WP_086211794.1 or WP_086212050.1 or WP_086211795.1

4. Nitrate reductase cytochrome-c type (2 protons translocated)
   Cytochrome-C-red [cytosol] + 3 H+ [extracellular space] + Nitrate [cytosol] <-> Cytochrome-C-ox [cytosol] + H2O [cytosol] + Nitrite [cytosol]
   Genes: WP_086211794.1 or WP_086212050.1 or WP_086211795.1

5. hydrogenase (ubiquinone-8: 2 protons) (periplasm), EC 1.18.99.1
   H2 [cytosol] + Ubiquinone-8 [cytosol] + 2 H+ [cytosol] -> Ubiquinol-8 [cytosol] + 2 H+ [extracellular space]
   Genes: WP_086213373.1

6. Transport of succinate, extracellular, EC 2.A.56.-.-
   Succinate [extracellular space] + H+ [extracellular space] <-> Succinate [cytosol] + H+ [cytosol]
   Genes: WP_086211224.1

7. 4-Hydroxybenzoate transport via proton symport
   4-Hydroxybenzoate [extracellular space] + H+ [extracellular space] <-> 4-Hydroxybenzoate [cytosol] + H+ [cytosol]
   Genes: WP_086212119.1 or WP_086214575.1 or WP_086211703.1 or WP_086212229.1 or WP_228147411.1 or WP_086211274.1 or WP_086211713.1 or WP_086211946.1

8. L-methionine R-oxide transport via ABC system
   L-methionine R-oxide [extracellular space] + H2O [cytosol] + ATP [cytosol] -> L-methionine R-oxide [cytosol] + ADP [cytosol] + Phosphate [cytosol] + H+ [cytosol]
   Genes: (WP_086211175.1 or WP_086211961.1) and (WP_086211173.1 or WP_086211959.1 or WP_086211172.1)

9. Lead (Pb+2) ABC transporter
   Pb [cytosol] + H2O [cytosol] + ATP [cytosol] -> Pb [extracellular space] + ADP [cytosol] + Phosphate [cytosol] + H+ [cytosol]
   Genes: WP_086213672.1

10. glycine transport in/out via proton symport, EC 2.A.3.1.-
   Glycine [extracellular space] + H+ [extracellular space] <-> Glycine [cytosol] + H+ [cytosol]
   Genes: WP_086214240.1 or WP_086213561.1

11. phosphate ABC transporter permease protein
   PPi [cytosol] + H+ [cytosol] -> PPi [extracellular space] + H+ [extracellular space]
   Genes: WP_086212556.1

12. Transport of putrescine, extracellular
   Putrescine [extracellular space] + H+ [extracellular space] -> H+ [cytosol] + Putrescine [cytosol]
   Genes: WP_086211391.1

13. Cadmium-translocating P-type ATPase, EC 3.6.3.3, 3.6.3.46, 3.A.3.-.-
   Cd2+ [cytosol] + H2O [cytosol] + ATP [cytosol] -> Cd2+ [extracellular space] + ADP [cytosol] + Phosphate [cytosol] + H+ [cytosol]
   Genes: WP_086213672.1

14. cadminum transport out via antiport
   H+ [extracellular space] + K+ [extracellular space] + Cd2+ [cytosol] <-> H+ [cytosol] + K+ [cytosol] + Cd2+ [extracellular space]
   Genes: WP_086214459.1 or WP_086211244.1 or WP_086213171.1

15. INSt2r
   Inosine [extracellular space] + H+ [extracellular space] <-> Inosine [cytosol] + H+ [cytosol]
   Genes: WP_086211833.1

16. H2Ot5
   H2O [cytosol] -> H2O [extracellular space]
   Genes: WP_086214404.1

17. Na+/glutamate symport
   L-Glutamate [extracellular space] + Na+ [extracellular space] <-> L-Glutamate [cytosol] + Na+ [cytosol]
   Genes: WP_086212592.1 or WP_086213401.1 or WP_086213064.1

18. GLUt2
   L-Glutamate [extracellular space] + H+ [extracellular space] <-> L-Glutamate [cytosol] + H+ [cytosol]
   Genes: WP_228147416.1 or WP_228147416.1 or WP_086213064.1

19. Glucose dehydrogenase (ubiquinone-8 as acceptor) (periplasm)
   D-Glucose [cytosol] + Ubiquinone-8 [extracellular space] + H2O [cytosol] -> GLCN [cytosol] + Ubiquinol-8 [extracellular space] + H+ [cytosol]
   Genes: WP_086212691.1

20. Transport of cytidine, extracellular
   Cytidine [extracellular space] + H+ [extracellular space] <-> Cytidine [cytosol] + H+ [cytosol]
   Genes: WP_086211833.1

21. glycerol-3-phosphate transport in via proton symport
   Glycerol-3-phosphate [extracellular space] + H+ [extracellular space] <-> H+ [cytosol] + Glycerol-3-phosphate [cytosol]
   Genes: WP_086211593.1

22. NAD(P) transhydrogenase (periplasm), EC 1.6.1.1
   NADH [cytosol] + NADP [cytosol] + 2 H+ [extracellular space] <-> NAD [cytosol] + NADPH [cytosol] + 2 H+ [cytosol]
   Genes: WP_086213324.1 or WP_086213322.1 or WP_086213323.1 or WP_086212329.1

23. Transport of thymidine, extracellular
   Thymidine [extracellular space] + H+ [extracellular space] <-> Thymidine [cytosol] + H+ [cytosol]
   Genes: WP_086211833.1

24. Ammonia transport via diffusion
   NH3 [extracellular space] <-> NH3 [cytosol]
   Genes: WP_086214500.1 or WP_086213321.1 or WP_086211421.1

25. nickel transport via ABC system, EC 3.6.3.24, 7.2.2.i
   Ni2+ [extracellular space] + H2O [cytosol] + ATP [cytosol] -> Ni2+ [cytosol] + ADP [cytosol] + Phosphate [cytosol] + H+ [cytosol]
   Genes: WP_086214544.1

26. hexanesulfonate transport via ABC system
   hexanesulfonate [extracellular space] + H2O [cytosol] + ATP [cytosol] -> hexanesulfonate [cytosol] + ADP [cytosol] + Phosphate [cytosol] + H+ [cytosol]
   Genes: WP_086214598.1 or WP_086214597.1 or (WP_086213886.1 and (WP_086213885.1 or WP_086213431.1 or WP_228147464.1)) or WP_086214600.1 or WP_086214601.1

27. potassium irreversible transport via proton symporter, EC 2.A.37.-.-
   K+ [extracellular space] + H+ [extracellular space] <-> K+ [cytosol] + H+ [cytosol]
   Genes: WP_086214408.1

28. phosphate-transporting ATPase, EC 3.6.3.27, 3.A.1.7.-, 7.3.2.1
   Phosphate [extracellular space] + H2O [cytosol] + ATP [cytosol] -> ADP [cytosol] + 2 Phosphate [cytosol] + H+ [cytosol]
   Genes: WP_086212298.1 or WP_086214517.1 or WP_086212299.1 or WP_086212301.1 or WP_086212300.1

29. Proline-specific permease
   GABA [extracellular space] + H+ [extracellular space] <-> GABA [cytosol] + H+ [cytosol]
   Genes: WP_086211781.1

30. nonpolar-amino-acid-transporting ATPase, EC 3.6.3.22
   L-Methionine [extracellular space] + H2O [cytosol] + ATP [cytosol] -> ADP [cytosol] + Phosphate [cytosol] + L-Methionine [cytosol] + H+ [cytosol]
   Genes: ((WP_086211175.1 or WP_086211961.1) and (WP_086211173.1 or WP_086211959.1 or WP_086211172.1)) or WP_086211174.1 or WP_086211960.1

31. cytochrome oxidase bo3 (ubiquinol-8: 2.5 protons)
   0.5 O2 [cytosol] + 2.5 H+ [cytosol] + Ubiquinol-8 [cytosol] -> H2O [cytosol] + 2.5 H+ [extracellular space] + Ubiquinone-8 [cytosol]
   Genes: WP_086214008.1 or (WP_086213374.1 and WP_086213373.1) or WP_026253413.1 or WP_086212513.1 or WP_086214007.1 or WP_086214009.1

32. Transport of citrate, extracellular, EC 2.A.1.6.-
   Citrate [extracellular space] + H+ [extracellular space] <-> Citrate [cytosol] + H+ [cytosol]
   Genes: WP_086211346.1

33. Transport of deoxyadenosine, extracellular
   Deoxyadenosine [extracellular space] + H+ [extracellular space] <-> Deoxyadenosine [cytosol] + H+ [cytosol]
   Genes: WP_086211833.1

34. Uridine permease
   Uridine [extracellular space] + H+ [extracellular space] <-> H+ [cytosol] + Uridine [cytosol]
   Genes: WP_086211833.1

35. Hexadecanoate transport via proton symport
   Palmitate [extracellular space] + H+ [extracellular space] <-> H+ [cytosol] + Palmitate [cytosol]
   Genes: WP_086213617.1

36. ethanesulfonate transport via ABC system
   ethanesulfonate [extracellular space] + H2O [cytosol] + ATP [cytosol] -> ethanesulfonate [cytosol] + ADP [cytosol] + Phosphate [cytosol] + H+ [cytosol]
   Genes: WP_086214598.1 or WP_086214597.1 or (WP_086213886.1 and (WP_086213885.1 or WP_086213431.1 or WP_228147464.1)) or WP_086214600.1 or WP_086214601.1

37. ATP phosphohydrolase (taurine-importing), EC 3.6.3.36, 3.A.1.17.-
   Taurine [extracellular space] + H2O [cytosol] + ATP [cytosol] -> Taurine [cytosol] + ADP [cytosol] + Phosphate [cytosol] + H+ [cytosol]
   Genes: WP_086213886.1 and (WP_086213885.1 or WP_086213431.1 or WP_228147464.1)

38. D-serine transport via proton symport, EC 2.A.3.1.-
   D-Serine [extracellular space] + H+ [extracellular space] <-> D-Serine [cytosol] + H+ [cytosol]
   Genes: WP_086214240.1 or WP_086213561.1

39. SERt2, EC 2.A.42.-.-
   L-Serine [extracellular space] + H+ [extracellular space] <-> L-Serine [cytosol] + H+ [cytosol]
   Genes: WP_086214240.1 or WP_086213561.1

40. ferrichrome transport via ABC system
   Ferrichrome [extracellular space] + H2O [cytosol] + ATP [cytosol] -> Ferrichrome [cytosol] + ADP [cytosol] + Phosphate [cytosol] + H+ [cytosol]
   Genes: WP_086212555.1

41. D-methionine transport via ABC system, EC 7.4.2.j
   D-Methionine [extracellular space] + H2O [cytosol] + ATP [cytosol] -> D-Methionine [cytosol] + ADP [cytosol] + Phosphate [cytosol] + H+ [cytosol]
   Genes: (WP_086211175.1 or WP_086211961.1) and (WP_086211173.1 or WP_086211959.1 or WP_086211172.1)

42. Aspartate-H+ symport
   L-Aspartate [extracellular space] + H+ [extracellular space] <-> L-Aspartate [cytosol] + H+ [cytosol]
   Genes: WP_228147416.1 or WP_086213064.1 or WP_228147416.1

43. Xanthine ion-coupled transport, EC 2.A.40.-.-
   XAN [extracellular space] + H+ [extracellular space] <-> XAN [cytosol] + H+ [cytosol]
   Genes: WP_086212727.1

44. NADH dehydrogenase (ubiquinone-8 & 3.5 protons), EC 1.6.5.3
   NADH [cytosol] + 4.5 H+ [cytosol] + Ubiquinone-8 [cytosol] <-> NAD [cytosol] + 3.5 H+ [extracellular space] + Ubiquinol-8 [cytosol]
   Genes: WP_086212661.1 and WP_086212653.1 and WP_086212663.1 and WP_086212657.1 and WP_086212661.1 and WP_086212659.1 and WP_086212662.1 and WP_171265165.1 and WP_005007970.1 and WP_086212652.1 and WP_086212656.1 and WP_086212660.1 and WP_086212654.1 and WP_086212658.1

45. D-alanine transport via proton symport, EC 2.A.3.1.-
   D-Alanine [extracellular space] + H+ [extracellular space] <-> H+ [cytosol] + D-Alanine [cytosol]
   Genes: WP_086214240.1 or WP_086213561.1 or WP_086214240.1 or WP_086213561.1

46. cytosine transport in via proton symport
   Cytosine [extracellular space] + H+ [extracellular space] <-> H+ [cytosol] + Cytosine [cytosol]
   Genes: WP_228147379.1

47. ATP phosphohydrolase (polar-amino-acid-importing), EC 3.6.3.21
   H2O [cytosol] + ATP [cytosol] + L-Aspartate [extracellular space] -> ADP [cytosol] + Phosphate [cytosol] + L-Aspartate [cytosol] + H+ [cytosol]
   Genes: WP_086211417.1 or WP_171265104.1 or WP_086211418.1 or WP_086211419.1

48. K(+)-importing ATPase, EC 3.6.3.10, 3.6.3.12, 7.2.2.d
   H2O [cytosol] + ATP [cytosol] + K+ [extracellular space] -> ADP [cytosol] + Phosphate [cytosol] + H+ [cytosol] + K+ [cytosol]
   Genes: WP_086211133.1 or WP_086211135.1 or WP_228147394.1

49. L-lactate reversible transport via proton symport
   L-Lactate [extracellular space] + H+ [extracellular space] <-> H+ [cytosol] + L-Lactate [cytosol]
   Genes: WP_086213497.1

50. ATP phosphohydrolase (polar-amino-acid-importing), EC 3.6.3.21
   H2O [cytosol] + ATP [cytosol] + L-Glutamate [extracellular space] -> ADP [cytosol] + Phosphate [cytosol] + L-Glutamate [cytosol] + H+ [cytosol]
   Genes: WP_086211417.1 or WP_171265104.1 or WP_086211418.1 or WP_086211419.1

51. Isethionate transport via ABC system
   Isethionate [extracellular space] + H2O [cytosol] + ATP [cytosol] -> Isethionate [cytosol] + ADP [cytosol] + Phosphate [cytosol] + H+ [cytosol]
   Genes: WP_086214598.1 or WP_086214597.1 or (WP_086213886.1 and (WP_086213885.1 or WP_086213431.1 or WP_228147464.1)) or WP_086214600.1 or WP_086214601.1

52. butanesulfonate transport via ABC system
   butanesulfonate [extracellular space] + H2O [cytosol] + ATP [cytosol] -> ADP [cytosol] + Phosphate [cytosol] + H+ [cytosol] + butanesulfonate [cytosol]
   Genes: WP_086214598.1 or WP_086214597.1 or (WP_086213886.1 and (WP_086213885.1 or WP_086213431.1 or WP_228147464.1)) or WP_086214600.1 or WP_086214601.1

53. Inorganic phosphate transporter, EC 2.A.20.-.-
   Phosphate [cytosol] + H+ [cytosol] -> Phosphate [extracellular space] + H+ [extracellular space]
   Genes: WP_086212556.1

54. L-tryptophan transport in via proton symport, EC 2.A.3.1.-
   L-Tryptophan [extracellular space] + H+ [extracellular space] <-> L-Tryptophan [cytosol] + H+ [cytosol]
   Genes: WP_086211454.1 or WP_086211431.1 or WP_086213255.1

55. sulfate-transporting ATPase, EC 3.6.3.25
   Sulfate [extracellular space] + H2O [cytosol] + ATP [cytosol] -> ADP [cytosol] + Phosphate [cytosol] + Sulfate [cytosol] + H+ [cytosol]
   Genes: WP_086212365.1 and WP_086212366.1 and WP_086212367.1 and (WP_086212362.1 or WP_086212363.1)

56. sulfate transport in via proton symport, EC 2.A.53.-.-
   Sulfate [extracellular space] + H+ [extracellular space] <-> Sulfate [cytosol] + H+ [cytosol]
   Genes: WP_086212430.1 or WP_086213706.1 or WP_086213675.1

57. Proton sodium antiport
   H+ [cytosol] + Na+ [extracellular space] <-> H+ [extracellular space] + Na+ [cytosol]
   Genes: WP_086212527.1

58. Glycine betaine transport via proton symport, reversible, EC 2.A.1.6.-
   BET [extracellular space] + H+ [extracellular space] <-> BET [cytosol] + H+ [cytosol]
   Genes: WP_086212567.1

59. Tetradecanoate transport via proton symport
   Myristic acid [extracellular space] + H+ [extracellular space] <-> H+ [cytosol] + Myristic acid [cytosol]
   Genes: WP_086213617.1

60. phosphonate-transporting ATPase, EC 3.6.3.28, 7.3.2.2
   Phosphonate [extracellular space] + H2O [cytosol] + ATP [cytosol] -> Phosphonate [cytosol] + ADP [cytosol] + Phosphate [cytosol] + H+ [cytosol]
   Genes: WP_086214106.1 or WP_086214105.1 or WP_086214108.1 or WP_086214107.1

61. cobalt (Co+2) transport via diffusion (extracellular to periplasm)
   Co2+ [cytosol] <-> Co2+ [extracellular space]
   Genes: WP_086214313.1 or WP_086213073.1

62. Guanosine ion-coupled transport
   Guanosine [extracellular space] + H+ [extracellular space] <-> H+ [cytosol] + Guanosine [cytosol]
   Genes: WP_086211833.1

63. L-methionine S-oxide transport via ABC system
   L-Methionine S-oxide [extracellular space] + H2O [cytosol] + ATP [cytosol] -> ADP [cytosol] + Phosphate [cytosol] + H+ [cytosol] + L-Methionine S-oxide [cytosol]
   Genes: (WP_086211175.1 or WP_086211961.1) and (WP_086211173.1 or WP_086211959.1 or WP_086211172.1)

64. Transport of a-ketoglutarate, extracellular, EC 2.A.1.6.-
   2-Oxoglutarate [extracellular space] + H+ [extracellular space] <-> 2-Oxoglutarate [cytosol] + H+ [cytosol]
   Genes: WP_171265159.1

65. Mercury (Hg+2) ABC transporter (periplasm)
   Hg2+ [cytosol] + H2O [cytosol] + ATP [cytosol] -> Hg2+ [extracellular space] + ADP [cytosol] + Phosphate [cytosol] + H+ [cytosol]
   Genes: WP_086213672.1

66. D-malate transport in via proton symport
   D-Malate [extracellular space] + H+ [extracellular space] <-> D-Malate [cytosol] + H+ [cytosol]
   Genes: WP_086211224.1

67. cysteate transport via ABC system
   L-Cysteate [extracellular space] + H2O [cytosol] + ATP [cytosol] -> L-Cysteate [cytosol] + ADP [cytosol] + Phosphate [cytosol] + H+ [cytosol]
   Genes: WP_086213886.1 and (WP_086213885.1 or WP_086213431.1 or WP_228147464.1)

68. nitrate transport in via proton symport
   Nitrate [extracellular space] + H+ [extracellular space] <-> H+ [cytosol] + Nitrate [cytosol]
   Genes: WP_086211796.1 or WP_086214269.1

69. Nitrate reductase (Ubiquinol-8) (periplasm), EC 1.7.99.4
   2 H+ [cytosol] + Nitrate [cytosol] + Ubiquinol-8 [cytosol] -> H2O [cytosol] + 2 H+ [extracellular space] + Nitrite [cytosol] + Ubiquinone-8 [cytosol]
   Genes: WP_086211794.1

70. phosphate transport in/out via three Na+ symporter, EC 2.A.58.-.-
   Phosphate [extracellular space] + 3 Na+ [extracellular space] <-> Phosphate [cytosol] + 3 Na+ [cytosol]
   Genes: WP_086212819.1

71. MOPS transport via ABC system
   MOPS [extracellular space] + H2O [cytosol] + ATP [cytosol] -> MOPS [cytosol] + ADP [cytosol] + Phosphate [cytosol] + H+ [cytosol]
   Genes: WP_086213886.1 and (WP_086213885.1 or WP_086213431.1 or WP_228147464.1)

72. cytochrome oxidase bd (menaquinol-8: 2 protons) (periplasm)
   0.5 O2 [cytosol] + 2 H+ [cytosol] + Menaquinol 8 [cytosol] -> H2O [cytosol] + 2 H+ [extracellular space] + Menaquinone 8 [cytosol]
   Genes: WP_086213373.1 or WP_086214007.1 or WP_086214009.1 or WP_086213374.1 or WP_086212513.1 or WP_026253413.1 or WP_086214008.1

73. sulfoacetate transport via ABC system
   Sulfoacetate [extracellular space] + H2O [cytosol] + ATP [cytosol] -> ADP [cytosol] + Phosphate [cytosol] + H+ [cytosol] + Sulfoacetate [cytosol]
   Genes: WP_086214598.1 or WP_086214597.1 or (WP_086213886.1 and (WP_086213885.1 or WP_086213431.1 or WP_228147464.1)) or WP_086214600.1 or WP_086214601.1

74. thiosulfate transport via ABC system, EC 3.6.3.25, 7.3.2.d
   H2S2O3 [extracellular space] + H2O [cytosol] + ATP [cytosol] -> ADP [cytosol] + Phosphate [cytosol] + H+ [cytosol] + H2S2O3 [cytosol]
   Genes: WP_086212362.1 or WP_086212363.1 or WP_086212367.1

75. TYRt6, EC 2.A.3.1.-
   L-Tyrosine [extracellular space] + H+ [extracellular space] <-> H+ [cytosol] + L-Tyrosine [cytosol]
   Genes: WP_086211454.1 or WP_086211431.1 or WP_086213255.1

76. choline transport via proton symport (periplasm)
   Choline [extracellular space] + H+ [extracellular space] <-> H+ [cytosol] + Choline [cytosol]
   Genes: WP_086211834.1

77. methanesulfonate transport via ABC system
   methanesulfonate [extracellular space] + H2O [cytosol] + ATP [cytosol] -> ADP [cytosol] + Phosphate [cytosol] + H+ [cytosol] + methanesulfonate [cytosol]
   Genes: WP_086214598.1 or WP_086214597.1 or (WP_086213886.1 and (WP_086213885.1 or WP_086213431.1 or WP_228147464.1)) or WP_086214600.1 or WP_086214601.1

78. Uracil permease, EC 2.A.40.-.-
   Uracil [extracellular space] + H+ [extracellular space] <-> H+ [cytosol] + Uracil [cytosol]
   Genes: WP_086212335.1 or WP_086213969.1 or WP_086211398.1

79. ATP phosphohydrolase (polar-amino-acid-importing), EC 3.6.3.21, 7.4.2.1
   L-Glutamine [extracellular space] + H2O [cytosol] + ATP [cytosol] -> ADP [cytosol] + Phosphate [cytosol] + L-Glutamine [cytosol] + H+ [cytosol]
   Genes: WP_086212127.1

80. Octadecanoate transport via proton symport
   ocdca [extracellular space] + H+ [extracellular space] <-> H+ [cytosol] + ocdca [cytosol]
   Genes: WP_086213617.1

81. Potassium uptake, EC 1.A.1.-.-
   K+ [extracellular space] <-> K+ [cytosol]
   Genes: WP_086212794.1 or WP_086211562.1

82. thymine transport in/out via proton symport
   Thymine [extracellular space] + H+ [extracellular space] <-> H+ [cytosol] + Thymine [cytosol]
   Genes: WP_086212335.1 or WP_086213969.1 or WP_086211398.1

83. PHEt6, EC 2.A.3.1.-
   L-Phenylalanine [extracellular space] + H+ [extracellular space] <-> L-Phenylalanine [cytosol] + H+ [cytosol]
   Genes: WP_086211454.1 or WP_086211431.1 or WP_086213255.1

84. shikimate transport in via proton symport (periplasm)
   Shikimate [extracellular space] + H+ [extracellular space] <-> H+ [cytosol] + Shikimate [cytosol]
   Genes: WP_086214529.1

85. adenine transport in via proton symport
   Adenine [extracellular space] + H+ [extracellular space] <-> H+ [cytosol] + Adenine [cytosol]
   Genes: WP_086211833.1

86. ATP phosphohydrolase (ferric-ion-transporting), EC 3.6.3.30, 7.2.2.e
   fe3 [extracellular space] + H2O [cytosol] + ATP [cytosol] -> ADP [cytosol] + Phosphate [cytosol] + H+ [cytosol] + fe3 [cytosol]

87. O2 transport via diffusion
   O2 [extracellular space] <-> O2 [cytosol]

88. Methanol diffusion
   Methanol [extracellular space] <-> Methanol [cytosol]

89. CO2 transporter via diffusion
   CO2 [extracellular space] <-> CO2 [cytosol]

90. Glycogen transport via proton symport
   H+ [extracellular space] + Glycogen [extracellular space] -> Glycogen [cytosol] + H+ [cytosol]

91. calcium transport in/out via proton antiporter, EC 2.A.19.-.-
   Ca2+ [extracellular space] + H+ [cytosol] -> Ca2+ [cytosol] + H+ [extracellular space]

92. Thiamine transporter
   H+ [extracellular space] + Thiamin [extracellular space] -> Thiamin [cytosol] + H+ [cytosol]

93. manganese transport in via proton symport, EC 2.A.55.-.-
   Mn2+ [extracellular space] + H+ [extracellular space] -> Mn2+ [cytosol] + H+ [cytosol]

94. Biotin ABC transporter
   H2O [cytosol] + ATP [cytosol] + BIOT [extracellular space] -> ADP [cytosol] + Phosphate [cytosol] + H+ [cytosol] + BIOT [cytosol]

95. Chloride/proton antiport
   H+ [cytosol] + 2 Cl- [extracellular space] -> H+ [extracellular space] + 2 Cl- [cytosol]

96. TRANS-RXNBWI-115525
   H+ [cytosol] + fe3 [extracellular space] -> H+ [extracellular space] + fe3 [cytosol]

97. succinate transport via proton symport (2 H)
   Succinate [extracellular space] + 2 H+ [extracellular space] -> Succinate [cytosol] + 2 H+ [cytosol]

98. Na+/Proline-L symporter
   L-Proline [extracellular space] + Na+ [extracellular space] <-> L-Proline [cytosol] + Na+ [cytosol]
   Genes: WP_086211429.1 or WP_086211894.1

99. L-proline transport via diffusion (extracellular to periplasm)
   L-Proline [cytosol] <-> L-Proline [extracellular space]
   Genes: WP_086212567.1

100. L-proline transport in via proton symport
   H+ [extracellular space] + L-Proline [extracellular space] <-> H+ [cytosol] + L-Proline [cytosol]
   Genes: WP_086212567.1

101. Copper transport via ABC system
   Cu2+ [extracellular space] + H2O [cytosol] + ATP [cytosol] -> Cu2+ [cytosol] + ADP [cytosol] + Phosphate [cytosol] + H+ [cytosol]
   Genes: WP_086213672.1

102. Copper-transporting ATPase, EC 3.6.3.-, 3.6.3.4, 3.A.3.-.-
   H2O [cytosol] + ATP [cytosol] + Cu2+ [cytosol] -> ADP [cytosol] + Phosphate [cytosol] + Cu2+ [extracellular space] + H+ [cytosol]
   Genes: WP_086213672.1

103. zinc transport via ABC system, EC 3.A.1.15.-, 7.2.2.s
   Zn2+ [extracellular space] + H2O [cytosol] + ATP [cytosol] -> Zn2+ [cytosol] + ADP [cytosol] + Phosphate [cytosol] + H+ [cytosol]
   Genes: WP_086213875.1 or WP_086213873.1 or WP_086213876.1

104. ZN2t4
   Zn2+ [cytosol] + H+ [extracellular space] + K+ [extracellular space] <-> Zn2+ [extracellular space] + H+ [cytosol] + K+ [cytosol]
   Genes: WP_086214459.1 or WP_086211244.1 or WP_086213171.1

105. zinc (Zn+2) transport via diffusion (extracellular to periplasm)
   Zn2+ [cytosol] -> Zn2+ [extracellular space]

106. iron (II) transport via diffusion (extracellular to periplasm)
   Fe2+ [cytosol] <-> Fe2+ [extracellular space]
   Genes: WP_086214480.1

107. Transport of Fe2+
   H+ [extracellular space] + Fe2+ [extracellular space] -> H+ [cytosol] + Fe2+ [cytosol]

108. L-lysine transport in via proton symport (periplasm)
   L-Lysine [extracellular space] + H+ [extracellular space] <-> L-Lysine [cytosol] + H+ [cytosol]
   Genes: WP_086212729.1 or WP_086214538.1

109. L-lysine transport out via proton antiport reversible
   L-Lysine [cytosol] + H+ [extracellular space] <-> L-Lysine [extracellular space] + H+ [cytosol]
   Genes: WP_086212952.1 or WP_086212620.1 or WP_086213902.1 or WP_086214230.1

110. magnesium transport in/out via permease (no H+), EC 1.A.35.-.-
   Mg [cytosol] <-> Mg [extracellular space]
   Genes: WP_086214313.1 or WP_086213073.1

111. Mg2+-importing ATPase, EC 3.6.3.2, 7.2.2.m
   H2O [cytosol] + ATP [cytosol] + Mg [extracellular space] -> ADP [cytosol] + Phosphate [cytosol] + H+ [cytosol] + Mg [cytosol]